One subsystem of DrugDeletion (sysbiolux/ISB705MetabolicNetworkModeling), a genome-scale metabolic model of Homo sapiens: 6 reactions and 5 genes.

reaction | equation | compartment | EC | gene rule | PMID
Beta-N-Acetylhexosaminidase, Lysosomal | 2 H2O + De-Fuc, Reducing GlcNac Removed, De-Sia, De-Gal Form Of Pa6 (W/O Peptide Linkage) → (Alpha-D-Mannosyl)2-Beta-D-Mannosyl-N-Acetylglucosamine + 2 N-Acetyl-D-Glucosamine | lysosome | 3.2.1.52 | HEXA or HEXB or (HEXA and HEXB) | 10336991, 11707436, 12706724
Alpha-Mannosidase, Lysosomal | 2 H2O + (Alpha-D-Mannosyl)2-Beta-D-Mannosyl-N-Acetylglucosamine → 2 D-Mannose + Beta-1,4-Mannose-N-Acetylglucosamine | lysosome | 3.2.1.24 | MAN2B1 | 8910458
Beta-Mannosidase, Lysosomal | H2O + Beta-1,4-Mannose-N-Acetylglucosamine → D-Mannose + N-Acetyl-D-Glucosamine | lysosome | 3.2.1.25 | MANBA | 9384606
Endo-Beta-N-Acetylglucosaminidase, Lysosomal | H2O + N2M2Nmasn (W/O Peptide Linkage) → N-Acetyl-D-Glucosamine + Reducing GlcNac Removed Form Of N2M2Nmasn (W/O Peptide) | lysosome | 3.2.1.96 | - | -
Beta-N-Acetylhexosaminidase, Lysosomal | 3 H2O + Reducing GlcNac Removed Form Of N2M2Nmasn (W/O Peptide) → (Alpha-D-Mannosyl)2-Beta-D-Mannosyl-N-Acetylglucosamine + 3 N-Acetyl-D-Glucosamine | lysosome | 3.2.1.52 | HEXA or HEXB or (HEXA and HEXB) | 10336991, 11707436, 12706724
Alpha-Fucosidase, Extracellular | H2O + Pa6 → L-Fucose + De-Fuc Form Of Pa6 | extracellular space | 3.2.1.51 | FUCA2 | -

Genes: MAN2B1, HEXA, HEXB, MANBA, FUCA2

Subsystem: N-glycan degradation